Toluene degradation in Sulfolobus islandicus (strain Y.G.57.14 / Yellowstone #1)
Subsystem of Path2Models BMID000000141514, a genome-scale metabolic model of Sulfolobus islandicus (strain Y.G.57.14 / Yellowstone #1). It holds 4 reactions and 9 genes.
The model assigns no subsystems; reactions are grouped by the KEGG pathway of their KEGG reaction, so a group may be only a fragment of its pathway. Arrows are two-way because the pipeline did not curate directions.

reaction | equation | compartment | EC | gene rule | PMID
MNXR58015_i: dienelactone hydrolase | H2O + 3-Chloro-2-methyldienelactone <=> H(+) + 3-chloro-2-methyl-maleylacetate | intracellular | 3.1.1.45 | YG5714_RS02030 | -
MNXR10797_i: dienelactone hydrolase | H2O + 2-chloro-5-methyl-dienelactone <=> H(+) + 2-chloro-5-methyl-maleylacetate | intracellular | 3.1.1.-, 3.1.1.45 | YG5714_RS02030 | -
MNXR16220_i: R05599 | H2O + (E)-2-benzylidenesuccinyl-CoA(5-) <=> 2-carboxymethyl-3-hydroxyphenylpropionyl-CoA | intracellular | 4.2.1.- | MetaCyc_GHF0_400_MONOMER or MetaCyc_GHF0_804_MONOMER or MetaCyc_GHF0_1002_MONOMER or MetaCyc_GHF0_1541_MONOMER or MetaCyc_GHF0_2285_MONOMER or MetaCyc_GHF0_2966_MONOMER or MetaCyc_GHF0_2967_MONOMER | -
MNXR18705_i: 3-methyl-5-oxo-2,5-dihydrofuran-2-acetate delta3-delat2-isomerase | 4-carboxylatomethyl-3-methylbut-2-en-1,4-olide(1-) <=> 4-methyl-3-oxoadipate-enol-lactone | intracellular | 5.3.3.-, 5.3.3.4, 5.5.1.- | MetaCyc_GHF0_2694_MONOMER | -